One subsystem of pair3_60-190GAP (csiro/PLUM), a genome-scale metabolic model of Pseudomonas aeruginosa PAO1: 1 reaction.
The model file names no subsystems; reactions are grouped by the subsystem or pathway that their identifiers have in BiGG, VMH, KEGG or MetaCyc, so a group may be only a fragment of its pathway.

Boundary reactions, cytosol, closed by default: Biotin.

Subsystem: Exchange/demand reaction